# Inositol phosphate metabolism - Staphylococcus aureus 502A
KEGG pathway saud00562
Organism: Staphylococcus aureus 502A (Prokaryotes > Bacteria > Bacilli > Staphylococcus)
Derived from the reference map by orthology, which does not show that the pathway is active here.
Class: Metabolism > Carbohydrate metabolism

[Reactions]
- 1D-myo-Inositol 3-phosphate => myo-Inositol. 1D-myo-Inositol 3-phosphate + H2O <=> myo-Inositol + Orthophosphate (R01187, EC 3.1.3.25). Catalysed by myo-inositol-1(or 4)-monophosphatase: CH52_00350, CH52_07415.
- 1-Phosphatidyl-D-myo-inositol => Inositol 1-phosphate. 1-Phosphatidyl-D-myo-inositol + H2O <=> Inositol 1-phosphate + 1,2-Diacyl-sn-glycerol (R03332, EC 3.1.4.3). Catalysed by phospholipase C: CH52_08880.
- Inositol 1-phosphate => myo-Inositol. Inositol 1-phosphate + H2O <=> myo-Inositol + Orthophosphate (R01185, EC 3.1.3.25). Catalysed by myo-inositol-1(or 4)-monophosphatase: CH52_00350, CH52_07415.
- myo-Inositol 4-phosphate => myo-Inositol. myo-Inositol 4-phosphate + H2O <=> myo-Inositol + Orthophosphate (R01186, EC 3.1.3.25). Catalysed by myo-inositol-1(or 4)-monophosphatase: CH52_00350, CH52_07415.
